Lipopolysaccharide biosynthesis - Idiomarina loihiensis L2TR
KEGG pathway ilo00540
Organism: Idiomarina loihiensis L2TR (Prokaryotes > Bacteria > other Gammaproteobacteria > Idiomarina)
The steps and any description are KEGG's general ones. This genome's genes are matched to them by orthology.
Class: Metabolism > Glycan biosynthesis and metabolism

KDO2-lipid A biosynthesis, Raetz pathway, LpxL-LpxM type (module M00060, partly present):
1. UDP-N-acetyl-alpha-D-glucosamine => UDP-3-O-(3-hydroxytetradecanoyl)-N-acetylglucosamine. (3R)-3-Hydroxytetradecanoyl-[acyl-carrier protein] + UDP-N-acetyl-alpha-D-glucosamine <=> Acyl-carrier protein + UDP-3-O-(3-hydroxytetradecanoyl)-N-acetylglucosamine (R04567, EC 2.3.1.129). Catalysed by UDP-N-acetylglucosamine acyltransferase: lpxA (IL0833).
2. UDP-3-O-(3-hydroxytetradecanoyl)-N-acetylglucosamine => UDP-3-O-(3-hydroxytetradecanoyl)-D-glucosamine. UDP-3-O-(3-hydroxytetradecanoyl)-N-acetylglucosamine + H2O <=> UDP-3-O-(3-hydroxytetradecanoyl)-D-glucosamine + Acetate (R04587, EC 3.5.1.108). Catalysed by UDP-3-O-[3-hydroxymyristoyl] N-acetylglucosamine deacetylase: lpxC (IL0442).
3. UDP-3-O-(3-hydroxytetradecanoyl)-D-glucosamine => UDP-2,3-bis(3-hydroxytetradecanoyl)glucosamine. UDP-3-O-(3-hydroxytetradecanoyl)-D-glucosamine + (3R)-3-Hydroxytetradecanoyl-[acyl-carrier protein] <=> UDP-2,3-bis(3-hydroxytetradecanoyl)glucosamine + Acyl-carrier protein (R04550, EC 2.3.1.191). Catalysed by UDP-3-O-[3-hydroxymyristoyl] glucosamine N-acyltransferase: lpxD (IL0835).
4. UDP-2,3-bis(3-hydroxytetradecanoyl)glucosamine => Lipid X. UDP-2,3-bis(3-hydroxytetradecanoyl)glucosamine + H2O <=> UMP + Lipid X (R04549, EC 3.6.1.54). Catalysed by UDP-2,3-diacylglucosamine hydrolase: lpxH (IL1031).
5. UDP-2,3-bis(3-hydroxytetradecanoyl)glucosamine + Lipid X => Lipid A disaccharide. UDP-2,3-bis(3-hydroxytetradecanoyl)glucosamine + Lipid X <=> UDP + Lipid A disaccharide (R04606, EC 2.4.1.182). Catalysed by lipid-A-disaccharide synthase: lpxB (IL0832).
6. Lipid A disaccharide => 2,3,2'3'-Tetrakis(3-hydroxytetradecanoyl)-D-glucosaminyl-1,6-beta-D-glucosamine 1,4'-bisphosphate. ATP + Lipid A disaccharide <=> ADP + 2,3,2'3'-Tetrakis(3-hydroxytetradecanoyl)-D-glucosaminyl-1,6-beta-D-glucosamine 1,4'-bisphosphate (R04657, EC 2.7.1.130). Catalysed by tetraacyldisaccharide 4'-kinase: lpxK (IL1512).
7. 2,3,2'3'-Tetrakis(3-hydroxytetradecanoyl)-D-glucosaminyl-1,6-beta-D-glucosamine 1,4'-bisphosphate => 3-Deoxy-D-manno-octulosonyl-lipid IV(A). 2,3,2'3'-Tetrakis(3-hydroxytetradecanoyl)-D-glucosaminyl-1,6-beta-D-glucosamine 1,4'-bisphosphate + CMP-3-deoxy-D-manno-octulosonate <=> 3-Deoxy-D-manno-octulosonyl-lipid IV(A) + CMP (R04658, EC 2.4.99.12). Catalysed by 3-deoxy-D-manno-octulosonic-acid transferase: kdtA (IL1987).
8. 3-Deoxy-D-manno-octulosonyl-lipid IV(A) => KDO2-lipid IVA. 3-Deoxy-D-manno-octulosonyl-lipid IV(A) + CMP-3-deoxy-D-manno-octulosonate <=> KDO2-lipid IVA + CMP (R05074, EC 2.4.99.13). Catalysed by 3-deoxy-D-manno-octulosonic-acid transferase: kdtA.
9. KDO2-lipid IVA => Lauroyl-KDO2-lipid IV(A). Dodecanoyl-[acyl-carrier protein] + KDO2-lipid IVA <=> Lauroyl-KDO2-lipid IV(A) + Acyl-carrier protein (R05146, EC 2.3.1.241). Catalysed by Kdo2-lipid IVA lauroyltransferase/acyltransferase: ddg (IL1958).
10. Lauroyl-KDO2-lipid IV(A) => KDO2-lipid A. Reaction R05075. No gene is listed for this step.

Further reactions:
* 1-Dephospho-KDO2-lipid A => 1-PEtN-KDO2-lipid A. Phosphatidylethanolamine + 1-Dephospho-KDO2-lipid A <=> Diacylglycerol + 1-PEtN-KDO2-lipid A (R12202, EC 2.7.8.43). Catalysed by lipid A ethanolaminephosphotransferase: IL1649.
* Lipid IVB => Deacyl-lipid IVB. Lipid IVB + H2O <=> Deacyl-lipid IVB + (R)-3-Hydroxymyristic acid (R12198, EC 3.1.1.-). Catalysed by lipid A 3-O-deacylase: IL1253.
* 2,3,2'3'-Tetrakis(3-hydroxytetradecanoyl)-D-glucosaminyl-1,6-beta-D-glucosamine 1,4'-bisphosphate => Deacyl-lipid IVA. 2,3,2'3'-Tetrakis(3-hydroxytetradecanoyl)-D-glucosaminyl-1,6-beta-D-glucosamine 1,4'-bisphosphate + H2O <=> Deacyl-lipid IVA + (R)-3-Hydroxymyristic acid (R12199, EC 3.1.1.-). Catalysed by lipid A 3-O-deacylase: IL1253.
* KDO2-lipid A => KDO2-lipid A 1-(2-aminoethyl diphosphate). Phosphatidylethanolamine + KDO2-lipid A <=> Diacylglycerol + KDO2-lipid A 1-(2-aminoethyl diphosphate) (R11555, EC 2.7.8.43). Catalysed by lipid A ethanolaminephosphotransferase: IL1649.
* KDO2-lipid A 1-(2-aminoethyl diphosphate) => KDO2-lipid A 1,4'-bis(2-aminoethyl diphosphate). Phosphatidylethanolamine + KDO2-lipid A 1-(2-aminoethyl diphosphate) <=> Diacylglycerol + KDO2-lipid A 1,4'-bis(2-aminoethyl diphosphate) (R11557, EC 2.7.8.43). Catalysed by lipid A ethanolaminephosphotransferase: IL1649.
* D-Arabinose 5-phosphate => 3-Deoxy-D-manno-octulosonate 8-phosphate. 3-Deoxy-D-manno-octulosonate 8-phosphate + Orthophosphate <=> Phosphoenolpyruvate + D-Arabinose 5-phosphate + H2O (R03254, EC 2.5.1.55). Catalysed by 2-dehydro-3-deoxyphosphooctonate aldolase (KDO 8-P synthase): kdsA (IL0920).
* 3-Deoxy-D-manno-octulosonate 8-phosphate => 3-Deoxy-D-manno-octulosonate. 3-Deoxy-D-manno-octulosonate 8-phosphate + H2O <=> 3-Deoxy-D-manno-octulosonate + Orthophosphate (R03350, EC 3.1.3.45). Catalysed by 3-deoxy-D-manno-octulosonate 8-phosphate phosphatase (KDO 8-P phosphatase): IL0400.
* 3-Deoxy-D-manno-octulosonate => CMP-3-deoxy-D-manno-octulosonate. CTP + 3-Deoxy-D-manno-octulosonate <=> Diphosphate + CMP-3-deoxy-D-manno-octulosonate (R03351, EC 2.7.7.38). Catalysed by 3-deoxy-manno-octulosonate cytidylyltransferase (CMP-KDO synthetase): kdsB (IL1510).
* Octadecanoyl-[acyl-carrier protein] + H. pylori KDO2-lipid IVA <=> Stearoyl-KDO2-lipid IVA + Acyl-carrier protein (R12193, EC 2.3.1.-). Catalysed by Kdo2-lipid IVA lauroyltransferase/acyltransferase: ddg.
* D-Arabinose 5-phosphate <=> D-Ribulose 5-phosphate (R01530, EC 5.3.1.13). Catalysed by arabinose-5-phosphate isomerase: IL0401.
* 3-Deoxy-D-manno-octulosonyl-lipid IV(A) + CMP-3-deoxy-D-manno-octulosonate <=> Di[3-deoxy-D-manno-octulosonyl]-lipid IV(A) + CMP (R06285, EC 2.4.99.13). Catalysed by 3-deoxy-D-manno-octulosonic-acid transferase: kdtA.
